Biosynthesis of secondary metabolites - Pseudomonas chlororaphis PCL1606 (part 1 of 3)
KEGG pathway pcz01110
Organism: Pseudomonas chlororaphis PCL1606 (Prokaryotes > Bacteria > other Gammaproteobacteria > Pseudomonas)
Derived from the reference map by orthology, which does not show that the pathway is active here.
Only part of this genome's gene assignments is listed here.
Class: Pathway map

Valine/isoleucine biosynthesis, pyruvate => valine / 2-oxobutanoate => isoleucine (module M00019, complete in this genome)
1. Pyruvate <=> (S)-2-Acetolactate. (S)-2-Acetolactate + CO2 <=> 2 Pyruvate (R00226, EC 2.2.1.6). Catalysed by acetolactate synthase I/II/III large subunit: PCL1606_10160, PCL1606_14430; acetolactate synthase I/III small subunit: PCL1606_10170.
2. (S)-2-Acetolactate <=> 3-Hydroxy-3-methyl-2-oxobutanoic acid (R05071, EC 1.1.1.86). Catalysed by ketol-acid reductoisomerase: PCL1606_10180.
3. 3-Hydroxy-3-methyl-2-oxobutanoic acid <=> (R)-2,3-Dihydroxy-3-methylbutanoate. (R)-2,3-Dihydroxy-3-methylbutanoate + NADP+ <=> 3-Hydroxy-3-methyl-2-oxobutanoic acid + NADPH + H+ (R04440, EC 1.1.1.86). Catalysed by ketol-acid reductoisomerase: PCL1606_10180.
  Alternative to steps 2-3: (S)-2-Acetolactate => (R)-2,3-Dihydroxy-3-methylbutanoate. (R)-2,3-Dihydroxy-3-methylbutanoate + NADP+ <=> (S)-2-Acetolactate + NADPH + H+ (R04439, EC 1.1.1.86). Catalysed by ketol-acid reductoisomerase: PCL1606_10180.
4. (R)-2,3-Dihydroxy-3-methylbutanoate <=> 3-Methyl-2-oxobutanoic acid. (R)-2,3-Dihydroxy-3-methylbutanoate <=> 3-Methyl-2-oxobutanoic acid + H2O (R04441, EC 4.2.1.9). Catalysed by dihydroxy-acid dehydratase: PCL1606_03340.
5. 3-Methyl-2-oxobutanoic acid <=> L-Valine. L-Valine + 2-Oxoglutarate <=> 3-Methyl-2-oxobutanoic acid + L-Glutamate (R01214, EC 2.6.1.42). Catalysed by branched-chain amino acid aminotransferase: PCL1606_36780.
6. New starting compound: 2-Oxobutanoate <=> (S)-2-Aceto-2-hydroxybutanoate. Pyruvate + 2-Oxobutanoate <=> (S)-2-Aceto-2-hydroxybutanoate + CO2 (R08648, EC 2.2.1.6). Catalysed by acetolactate synthase I/II/III large subunit: PCL1606_10160, PCL1606_14430; acetolactate synthase I/III small subunit: PCL1606_10170.
7. (S)-2-Aceto-2-hydroxybutanoate <=> (R)-3-Hydroxy-3-methyl-2-oxopentanoate (R05069, EC 1.1.1.86). Catalysed by ketol-acid reductoisomerase: PCL1606_10180.
8. (R)-3-Hydroxy-3-methyl-2-oxopentanoate <=> (R)-2,3-Dihydroxy-3-methylpentanoate. (R)-2,3-Dihydroxy-3-methylpentanoate + NADP+ <=> (R)-3-Hydroxy-3-methyl-2-oxopentanoate + NADPH + H+ (R05068, EC 1.1.1.86). Catalysed by ketol-acid reductoisomerase: PCL1606_10180.
9. (R)-2,3-Dihydroxy-3-methylpentanoate <=> (S)-3-Methyl-2-oxopentanoic acid. (R)-2,3-Dihydroxy-3-methylpentanoate <=> (S)-3-Methyl-2-oxopentanoic acid + H2O (R05070, EC 4.2.1.9). Catalysed by dihydroxy-acid dehydratase: PCL1606_03340.
10. (S)-3-Methyl-2-oxopentanoic acid <=> L-Isoleucine. L-Isoleucine + 2-Oxoglutarate <=> (S)-3-Methyl-2-oxopentanoic acid + L-Glutamate (R02199, EC 2.6.1.42). Catalysed by branched-chain amino acid aminotransferase: PCL1606_36780.

Heme biosynthesis, plants and bacteria, glutamate => heme (module M00121, complete in this genome)
1. L-Glutamate <=> L-Glutamyl-tRNA(Glu). tRNA(Glu) + L-Glutamate + ATP <=> L-Glutamyl-tRNA(Glu) + Diphosphate + AMP (R05578, EC 6.1.1.17). Catalysed by glutamyl-tRNA synthetase: PCL1606_40000.
2. L-Glutamyl-tRNA(Glu) <=> (S)-4-Amino-5-oxopentanoate. L-Glutamyl-tRNA(Glu) + NADPH + H+ <=> (S)-4-Amino-5-oxopentanoate + tRNA(Glu) + NADP+ (R04109, EC 1.2.1.70). Catalysed by glutamyl-tRNA reductase: PCL1606_11150.
3. (S)-4-Amino-5-oxopentanoate <=> 5-Aminolevulinate. 5-Aminolevulinate <=> (S)-4-Amino-5-oxopentanoate (R02272, EC 5.4.3.8). Catalysed by glutamate-1-semialdehyde 2,1-aminomutase: PCL1606_08370, PCL1606_28140.
4. 5-Aminolevulinate <=> Porphobilinogen. 2 5-Aminolevulinate <=> Porphobilinogen + 2 H2O (R00036, EC 4.2.1.24). Catalysed by porphobilinogen synthase: PCL1606_02330, PCL1606_38590.
5. Porphobilinogen <=> Hydroxymethylbilane. 4 Porphobilinogen + H2O <=> Hydroxymethylbilane + 4 Ammonia (R00084, EC 2.5.1.61). Catalysed by hydroxymethylbilane synthase: PCL1606_02160.
6. Hydroxymethylbilane <=> Uroporphyrinogen III. Hydroxymethylbilane <=> Uroporphyrinogen III + H2O (R03165, EC 4.2.1.75). Catalysed by uroporphyrinogen-III synthase: PCL1606_02170.
7. Uroporphyrinogen III <=> Coproporphyrinogen III. Uroporphyrinogen III <=> Coproporphyrinogen III + 4 CO2 (R03197, EC 4.1.1.37). Catalysed by uroporphyrinogen decarboxylase: PCL1606_56270.
8. Coproporphyrinogen III <=> Protoporphyrinogen IX. Coproporphyrinogen III + Oxygen <=> Protoporphyrinogen IX + 2 CO2 + 2 H2O (R03220, EC 1.3.3.3). Catalysed by coproporphyrinogen III oxidase: PCL1606_60520. Alternatively: Coproporphyrinogen III + 2 S-Adenosyl-L-methionine <=> Protoporphyrinogen IX + 2 CO2 + 2 L-Methionine + 2 5'-Deoxyadenosine (R06895, EC 1.3.98.3). Catalysed by oxygen-independent coproporphyrinogen III oxidase: PCL1606_26050, PCL1606_41250.
9. Protoporphyrinogen IX => Protoporphyrin. Reaction R03222 or R09489 or R12605.
10. Protoporphyrin <=> Heme. Protoporphyrin + Fe2+ <=> Heme + 2 H+ (R00310, EC 4.98.1.1). Catalysed by protoporphyrin/coproporphyrin ferrochelatase: PCL1606_11280.

Riboflavin biosynthesis, plants and bacteria, GTP => riboflavin/FMN/FAD (module M00125, complete in this genome)
1. GTP <=> 2,5-Diamino-6-(5-phospho-D-ribosylamino)pyrimidin-4(3H)-one. GTP + 4 H2O <=> Formate + 2,5-Diamino-6-(5-phospho-D-ribosylamino)pyrimidin-4(3H)-one + 2 Orthophosphate (R00425, EC 3.5.4.25). Catalysed by GTP cyclohydrolase II: PCL1606_07470; 3,4-dihydroxy 2-butanone 4-phosphate synthase / GTP cyclohydrolase II: PCL1606_07410.
2. 2,5-Diamino-6-(5-phospho-D-ribosylamino)pyrimidin-4(3H)-one <=> 5-Amino-6-(5'-phosphoribosylamino)uracil. 2,5-Diamino-6-(5-phospho-D-ribosylamino)pyrimidin-4(3H)-one + H2O <=> 5-Amino-6-(5'-phosphoribosylamino)uracil + Ammonia (R03459, EC 3.5.4.26). Catalysed by diaminohydroxyphosphoribosylaminopyrimidine deaminase / 5-amino-6-(5-phosphoribosylamino)uracil reductase: PCL1606_07390.
3. 5-Amino-6-(5'-phosphoribosylamino)uracil <=> 5-Amino-6-(5'-phospho-D-ribitylamino)uracil. 5-Amino-6-(5'-phospho-D-ribitylamino)uracil + NADP+ <=> 5-Amino-6-(5'-phosphoribosylamino)uracil + NADPH + H+ (R03458, EC 1.1.1.193). Catalysed by diaminohydroxyphosphoribosylaminopyrimidine deaminase / 5-amino-6-(5-phosphoribosylamino)uracil reductase: PCL1606_07390.
4. 5-Amino-6-(5'-phospho-D-ribitylamino)uracil <=> 5-Amino-6-(1-D-ribitylamino)uracil. 5-Amino-6-(5'-phospho-D-ribitylamino)uracil + H2O <=> 5-Amino-6-(1-D-ribitylamino)uracil + Orthophosphate (R07280, EC 3.1.3.104). Catalysed by FMN hydrolase / 5-amino-6-(5-phospho-D-ribitylamino)uracil phosphatase: PCL1606_02010.
5. New starting compound: D-Ribulose 5-phosphate <=> L-3,4-Dihydroxybutan-2-one 4-phosphate. D-Ribulose 5-phosphate <=> L-3,4-Dihydroxybutan-2-one 4-phosphate + Formate (R07281, EC 4.1.99.12). Catalysed by 3,4-dihydroxy 2-butanone 4-phosphate synthase / GTP cyclohydrolase II: PCL1606_07410.
6. 5-Amino-6-(1-D-ribitylamino)uracil + L-3,4-Dihydroxybutan-2-one 4-phosphate <=> 6,7-Dimethyl-8-(D-ribityl)lumazine. 5-Amino-6-(1-D-ribitylamino)uracil + L-3,4-Dihydroxybutan-2-one 4-phosphate <=> 6,7-Dimethyl-8-(D-ribityl)lumazine + 2 H2O + Orthophosphate (R04457, EC 2.5.1.78). Catalysed by 6,7-dimethyl-8-ribityllumazine synthase: PCL1606_07420, PCL1606_16740.
7. 6,7-Dimethyl-8-(D-ribityl)lumazine <=> Riboflavin. 2 6,7-Dimethyl-8-(D-ribityl)lumazine <=> Riboflavin + 5-Amino-6-(1-D-ribitylamino)uracil (R00066, EC 2.5.1.9). Catalysed by riboflavin synthase: PCL1606_07400.
8. Riboflavin <=> FMN. ATP + Riboflavin <=> ADP + FMN (R00549, EC 2.7.1.26). Catalysed by riboflavin kinase / FMN adenylyltransferase: PCL1606_09380.
9. FMN <=> FAD. ATP + FMN <=> Diphosphate + FAD (R00161, EC 2.7.7.2). Catalysed by riboflavin kinase / FMN adenylyltransferase: PCL1606_09380.

Histidine biosynthesis, PRPP => histidine (module M00026, complete in this genome)
1. 5-Phospho-alpha-D-ribose 1-diphosphate <=> 1-(5-Phospho-D-ribosyl)-ATP. 1-(5-Phospho-D-ribosyl)-ATP + Diphosphate <=> ATP + 5-Phospho-alpha-D-ribose 1-diphosphate (R01071, EC 2.4.2.17). Catalysed by ATP phosphoribosyltransferase: PCL1606_51630; ATP phosphoribosyltransferase regulatory subunit: PCL1606_55190.
2. 1-(5-Phospho-D-ribosyl)-ATP <=> Phosphoribosyl-AMP. 1-(5-Phospho-D-ribosyl)-ATP + H2O <=> Phosphoribosyl-AMP + Diphosphate (R04035, EC 3.6.1.31). Catalysed by phosphoribosyl-ATP pyrophosphohydrolase: PCL1606_56620.
3. Phosphoribosyl-AMP <=> 5-(5-Phospho-D-ribosylaminoformimino)-1-(5-phosphoribosyl)-imidazole-4-carboxamide. Phosphoribosyl-AMP + H2O <=> 5-(5-Phospho-D-ribosylaminoformimino)-1-(5-phosphoribosyl)-imidazole-4-carboxamide (R04037, EC 3.5.4.19). Catalysed by phosphoribosyl-AMP cyclohydrolase: PCL1606_00380, PCL1606_56610.
4. 5-(5-Phospho-D-ribosylaminoformimino)-1-(5-phosphoribosyl)-imidazole-4-carboxamide <=> N-(5'-Phospho-D-1'-ribulosylformimino)-5-amino-1-(5''-phospho-D-ribosyl)-4-imidazolecarboxamide (R04640, EC 5.3.1.16). Catalysed by phosphoribosylformimino-5-aminoimidazole carboxamide ribotide isomerase: PCL1606_57280.
5. N-(5'-Phospho-D-1'-ribulosylformimino)-5-amino-1-(5''-phospho-D-ribosyl)-4-imidazolecarboxamide <=> D-erythro-1-(Imidazol-4-yl)glycerol 3-phosphate. N-(5'-Phospho-D-1'-ribulosylformimino)-5-amino-1-(5''-phospho-D-ribosyl)-4-imidazolecarboxamide + L-Glutamine <=> D-erythro-1-(Imidazol-4-yl)glycerol 3-phosphate + 1-(5'-Phosphoribosyl)-5-amino-4-imidazolecarboxamide + L-Glutamate (R04558, EC 4.3.2.10). Catalysed by imidazole glycerol-phosphate synthase subunit HisF: PCL1606_57270; imidazole glycerol-phosphate synthase subunit HisH: PCL1606_57300.
6. D-erythro-1-(Imidazol-4-yl)glycerol 3-phosphate <=> 3-(Imidazol-4-yl)-2-oxopropyl phosphate. D-erythro-1-(Imidazol-4-yl)glycerol 3-phosphate <=> 3-(Imidazol-4-yl)-2-oxopropyl phosphate + H2O (R03457, EC 4.2.1.19). Catalysed by imidazoleglycerol-phosphate dehydratase: PCL1606_57310.
7. 3-(Imidazol-4-yl)-2-oxopropyl phosphate <=> L-Histidinol phosphate. L-Histidinol phosphate + 2-Oxoglutarate <=> 3-(Imidazol-4-yl)-2-oxopropyl phosphate + L-Glutamate (R03243, EC 2.6.1.9). Catalysed by histidinol-phosphate aminotransferase: PCL1606_18620, PCL1606_51610.
8. L-Histidinol phosphate <=> L-Histidinol. Reaction R03013.
9. L-Histidinol <=> L-Histidinal. L-Histidinol + NAD+ <=> L-Histidinal + NADH + H+ (R03012, EC 1.1.1.23). Catalysed by histidinol dehydrogenase: PCL1606_51620.
10. L-Histidinal <=> L-Histidine. L-Histidinal + H2O + NAD+ <=> L-Histidine + NADH + H+ (R01163, EC 1.1.1.23). Catalysed by histidinol dehydrogenase: PCL1606_51620.

Ubiquinone biosynthesis, prokaryotes, chorismate (+ polyprenyl-PP) => ubiquinol (module M00117, complete in this genome)
1. Chorismate <=> 4-Hydroxybenzoate. 4-Hydroxybenzoate + Pyruvate <=> Chorismate (R01302, EC 4.1.3.40). Catalysed by chorismate lyase: PCL1606_01030.
2. 4-Hydroxybenzoate + all-trans-Polyprenyl diphosphate <=> 4-Hydroxy-3-polyprenylbenzoate. all-trans-Polyprenyl diphosphate + 4-Hydroxybenzoate <=> 4-Hydroxy-3-polyprenylbenzoate + Diphosphate (R05000, EC 2.5.1.39). Catalysed by 4-hydroxybenzoate polyprenyltransferase: PCL1606_01020.
3. 4-Hydroxy-3-polyprenylbenzoate <=> 2-Polyprenylphenol. 2-Polyprenylphenol + CO2 <=> 4-Hydroxy-3-polyprenylbenzoate (R04985, EC 4.1.1.98). Catalysed by 4-hydroxy-3-polyprenylbenzoate decarboxylase: PCL1606_02440; flavin prenyltransferase: PCL1606_07990.
4. 2-Polyprenylphenol <=> 2-Polyprenyl-6-hydroxyphenol. 2-Polyprenylphenol + NADPH + H+ + Oxygen <=> 2-Polyprenyl-6-hydroxyphenol + NADP+ + H2O (R08768, EC 1.14.13.240). Catalysed by 2-polyprenylphenol 6-hydroxylase: PCL1606_02610.
5. 2-Polyprenyl-6-hydroxyphenol <=> 2-Polyprenyl-6-methoxyphenol. 2-Polyprenyl-6-hydroxyphenol + S-Adenosyl-L-methionine <=> 2-Polyprenyl-6-methoxyphenol + S-Adenosyl-L-homocysteine (R08769, EC 2.1.1.222). Catalysed by 2-polyprenyl-6-hydroxyphenyl methylase / 3-demethylubiquinone-9 3-methyltransferase: PCL1606_18560.
6. 2-Polyprenyl-6-methoxyphenol <=> 2-Methoxy-6-all-trans-polyprenyl-1,4-benzoquinol. 2-Polyprenyl-6-methoxyphenol + Oxygen <=> 2-Methoxy-6-all-trans-polyprenyl-1,4-benzoquinol + H2O (R12658, EC 1.14.13.-). Catalysed by 2-octaprenyl-6-methoxyphenol hydroxylase: PCL1606_02600.
7. 2-Methoxy-6-all-trans-polyprenyl-1,4-benzoquinol <=> 5-Methoxy-2-methyl-3-(all-trans-polyprenyl)benzene-1,4-diol. S-Adenosyl-L-methionine + 2-Methoxy-6-all-trans-polyprenyl-1,4-benzoquinol <=> S-Adenosyl-L-homocysteine + 5-Methoxy-2-methyl-3-(all-trans-polyprenyl)benzene-1,4-diol (R09737, EC 2.1.1.201). Catalysed by demethylmenaquinone methyltransferase / 2-methoxy-6-polyprenyl-1,4-benzoquinol methylase: PCL1606_56580.
8. 5-Methoxy-2-methyl-3-(all-trans-polyprenyl)benzene-1,4-diol <=> 3-Demethylubiquinol. 5-Methoxy-2-methyl-3-(all-trans-polyprenyl)benzene-1,4-diol + Reduced acceptor + Oxygen <=> 3-Demethylubiquinol + Acceptor + H2O (R12067, EC 1.14.99.60). Catalysed by 3-demethoxyubiquinol 3-hydroxylase: PCL1606_06700.
9. 3-Demethylubiquinol <=> Ubiquinol. S-Adenosyl-L-methionine + 3-Demethylubiquinol <=> S-Adenosyl-L-homocysteine + Ubiquinol (R12657, EC 2.1.1.64). Catalysed by 2-polyprenyl-6-hydroxyphenyl methylase / 3-demethylubiquinone-9 3-methyltransferase: PCL1606_18560.

Siroheme biosynthesis, glutamyl-tRNA => siroheme (module M00846, complete in this genome)
1. L-Glutamyl-tRNA(Glu) <=> (S)-4-Amino-5-oxopentanoate. Reaction R04109 (PCL1606_11150), as in step 2 of module M00121.
2. (S)-4-Amino-5-oxopentanoate <=> 5-Aminolevulinate. Reaction R02272 (PCL1606_08370, PCL1606_28140), as in step 3 of module M00121.
3. 5-Aminolevulinate <=> Porphobilinogen. Reaction R00036 (PCL1606_02330, PCL1606_38590), as in step 4 of module M00121.
4. Porphobilinogen <=> Hydroxymethylbilane. Reaction R00084 (PCL1606_02160), as in step 5 of module M00121.
5. Hydroxymethylbilane <=> Uroporphyrinogen III. Reaction R03165 (PCL1606_02170), as in step 6 of module M00121.
6. Uroporphyrinogen III <=> Precorrin 2. 2 S-Adenosyl-L-methionine + Uroporphyrinogen III <=> 2 S-Adenosyl-L-homocysteine + Precorrin 2 (R03194, EC 2.1.1.107). Catalysed by uroporphyrin-III C-methyltransferase / precorrin-2 dehydrogenase / sirohydrochlorin ferrochelatase: PCL1606_23780; uroporphyrin-III C-methyltransferase: PCL1606_41630; uroporphyrin-III C-methyltransferase: PCL1606_02180.
7. Precorrin 2 <=> Sirohydrochlorin. Precorrin 2 + NAD+ <=> Sirohydrochlorin + NADH + H+ (R03947, EC 1.3.1.76). Catalysed by uroporphyrin-III C-methyltransferase / precorrin-2 dehydrogenase / sirohydrochlorin ferrochelatase: PCL1606_23780.
8. Sirohydrochlorin <=> Siroheme. Siroheme + 2 H+ <=> Fe2+ + Sirohydrochlorin (R02864, EC 4.99.1.4). Catalysed by uroporphyrin-III C-methyltransferase / precorrin-2 dehydrogenase / sirohydrochlorin ferrochelatase: PCL1606_23780.

Shikimate pathway, phosphoenolpyruvate + erythrose-4P => chorismate (module M00022, complete in this genome)
1. Phosphoenolpyruvate + D-Erythrose 4-phosphate <=> 2-Dehydro-3-deoxy-D-arabino-heptonate 7-phosphate. Phosphoenolpyruvate + D-Erythrose 4-phosphate + H2O <=> 2-Dehydro-3-deoxy-D-arabino-heptonate 7-phosphate + Orthophosphate (R01826, EC 2.5.1.54). Catalysed by 3-deoxy-7-phosphoheptulonate synthase: PCL1606_19020, PCL1606_19220, PCL1606_25150.
2. 2-Dehydro-3-deoxy-D-arabino-heptonate 7-phosphate <=> 3-Dehydroquinate. 2-Dehydro-3-deoxy-D-arabino-heptonate 7-phosphate <=> 3-Dehydroquinate + Orthophosphate (R03083, EC 4.2.3.4). Catalysed by 3-dehydroquinate synthase: PCL1606_56320.
3. 3-Dehydroquinate <=> 3-Dehydroshikimate. 3-Dehydroquinate <=> 3-Dehydroshikimate + H2O (R03084, EC 4.2.1.10). Catalysed by 3-dehydroquinate dehydratase II: PCL1606_08850, PCL1606_54200.
4. 3-Dehydroshikimate <=> Shikimate. Shikimate + NADP+ <=> 3-Dehydroshikimate + NADPH + H+ (R02413, EC 1.1.1.25). Catalysed by shikimate dehydrogenase: PCL1606_60510.
5. Shikimate <=> Shikimate 3-phosphate. ATP + Shikimate <=> ADP + Shikimate 3-phosphate (R02412, EC 2.7.1.71). Catalysed by shikimate kinase: PCL1606_56330.
6. Shikimate 3-phosphate <=> 5-O-(1-Carboxyvinyl)-3-phosphoshikimate. Phosphoenolpyruvate + Shikimate 3-phosphate <=> Orthophosphate + 5-O-(1-Carboxyvinyl)-3-phosphoshikimate (R03460, EC 2.5.1.19). Catalysed by cyclohexadieny/prephenate dehydrogenase / 3-phosphoshikimate 1-carboxyvinyltransferase: PCL1606_18630.
7. 5-O-(1-Carboxyvinyl)-3-phosphoshikimate <=> Chorismate. 5-O-(1-Carboxyvinyl)-3-phosphoshikimate <=> Chorismate + Orthophosphate (R01714, EC 4.2.3.5). Catalysed by chorismate synthase: PCL1606_18240.

Tryptophan biosynthesis, chorismate => tryptophan (module M00023, complete in this genome)
1. Chorismate <=> Anthranilate. Chorismate + Ammonia <=> Anthranilate + Pyruvate + H2O (R00985, EC 4.1.3.27). Catalysed by anthranilate synthase component I: PCL1606_06620; anthranilate synthase component II: PCL1606_06640. Alternatively: Chorismate + L-Glutamine <=> Anthranilate + Pyruvate + L-Glutamate (R00986, EC 4.1.3.27). Catalysed by anthranilate synthase component I: PCL1606_06620; anthranilate synthase component II: PCL1606_06640.
2. Anthranilate <=> N-(5-Phospho-D-ribosyl)anthranilate. N-(5-Phospho-D-ribosyl)anthranilate + Diphosphate <=> Anthranilate + 5-Phospho-alpha-D-ribose 1-diphosphate (R01073, EC 2.4.2.18). Catalysed by anthranilate phosphoribosyltransferase: PCL1606_06650.
3. N-(5-Phospho-D-ribosyl)anthranilate <=> 1-(2-Carboxyphenylamino)-1-deoxy-D-ribulose 5-phosphate (R03509, EC 5.3.1.24). Catalysed by phosphoribosylanthranilate isomerase: PCL1606_39810.
4. 1-(2-Carboxyphenylamino)-1-deoxy-D-ribulose 5-phosphate <=> Indoleglycerol phosphate. 1-(2-Carboxyphenylamino)-1-deoxy-D-ribulose 5-phosphate <=> Indoleglycerol phosphate + CO2 + H2O (R03508, EC 4.1.1.48). Catalysed by indole-3-glycerol phosphate synthase: PCL1606_06660.
5. Indoleglycerol phosphate <=> L-Tryptophan. L-Serine + Indoleglycerol phosphate <=> L-Tryptophan + D-Glyceraldehyde 3-phosphate + H2O (R02722, EC 4.2.1.20). Catalysed by tryptophan synthase alpha chain: PCL1606_60430; tryptophan synthase beta chain: PCL1606_60420.

Threonine biosynthesis, aspartate => homoserine => threonine (module M00018, complete in this genome)
1. L-Aspartate <=> 4-Phospho-L-aspartate. ATP + L-Aspartate <=> ADP + 4-Phospho-L-aspartate (R00480, EC 2.7.2.4). Catalysed by aspartate kinase: PCL1606_16770.
2. 4-Phospho-L-aspartate <=> L-Aspartate 4-semialdehyde. L-Aspartate 4-semialdehyde + Orthophosphate + NADP+ <=> 4-Phospho-L-aspartate + NADPH + H+ (R02291, EC 1.2.1.11). Catalysed by aspartate-semialdehyde dehydrogenase: PCL1606_39860.
3. L-Aspartate 4-semialdehyde <=> L-Homoserine. L-Homoserine + NAD+ <=> L-Aspartate 4-semialdehyde + NADH + H+ (R01773, EC 1.1.1.3). Catalysed by homoserine dehydrogenase: PCL1606_49970. Alternatively: L-Homoserine + NADP+ <=> L-Aspartate 4-semialdehyde + NADPH + H+ (R01775, EC 1.1.1.3). Catalysed by homoserine dehydrogenase: PCL1606_49970.
4. L-Homoserine <=> O-Phospho-L-homoserine. ATP + L-Homoserine <=> ADP + O-Phospho-L-homoserine (R01771, EC 2.7.1.39). Catalysed by phosphoserine / homoserine phosphotransferase: PCL1606_41840; homoserine kinase type II: PCL1606_59990.
5. O-Phospho-L-homoserine <=> L-Threonine. O-Phospho-L-homoserine + H2O <=> L-Threonine + Orthophosphate (R01466, EC 4.2.3.1). Catalysed by threonine synthase: PCL1606_49960.

Leucine biosynthesis, 2-oxoisovalerate => 2-oxoisocaproate (module M00432, complete in this genome)
1. 3-Methyl-2-oxobutanoic acid + Acetyl-CoA <=> alpha-Isopropylmalate. alpha-Isopropylmalate + CoA <=> Acetyl-CoA + 3-Methyl-2-oxobutanoic acid + H2O (R01213, EC 2.3.3.13). Catalysed by 2-isopropylmalate synthase: PCL1606_13150.
2. alpha-Isopropylmalate <=> (2R,3S)-3-Isopropylmalate. alpha-Isopropylmalate <=> 2-Isopropylmaleate + H2O (R03968, EC 4.2.1.33). Catalysed by 3-isopropylmalate/(R)-2-methylmalate dehydratase large subunit: PCL1606_38040, PCL1606_39890; 3-isopropylmalate/(R)-2-methylmalate dehydratase small subunit: PCL1606_38030, PCL1606_39880. Then: (2R,3S)-3-Isopropylmalate <=> 2-Isopropylmaleate + H2O (R04001, EC 4.2.1.33). Catalysed by 3-isopropylmalate/(R)-2-methylmalate dehydratase large subunit: PCL1606_38040, PCL1606_39890; 3-isopropylmalate/(R)-2-methylmalate dehydratase small subunit: PCL1606_38030, PCL1606_39880.
3. (2R,3S)-3-Isopropylmalate => 4-Methyl-2-oxopentanoate. (2R,3S)-3-Isopropylmalate + NAD+ <=> (2S)-2-Isopropyl-3-oxosuccinate + NADH + H+ (R04426, EC 1.1.1.85). Catalysed by 3-isopropylmalate dehydrogenase: PCL1606_39870. Then: 4-Methyl-2-oxopentanoate + CO2 <=> (2S)-2-Isopropyl-3-oxosuccinate (R01652). Non-enzymatic.

dTDP-L-Rha biosynthesis, Glc-1P => dTDP-L-Rha (module M00793, complete in this genome)
1. D-Glucose 1-phosphate <=> dTDP-glucose. dTTP + D-Glucose 1-phosphate <=> Diphosphate + dTDP-glucose (R02328, EC 2.7.7.24). Catalysed by glucose-1-phosphate thymidylyltransferase: PCL1606_57680.
2. dTDP-glucose <=> dTDP-4-oxo-6-deoxy-D-glucose. dTDP-glucose <=> dTDP-4-oxo-6-deoxy-D-glucose + H2O (R06513, EC 4.2.1.46). Catalysed by dTDP-glucose 4,6-dehydratase: PCL1606_57670.
3. dTDP-4-oxo-6-deoxy-D-glucose <=> dTDP-4-dehydro-beta-L-rhamnose (R06514, EC 5.1.3.13). Catalysed by dTDP-4-dehydrorhamnose 3,5-epimerase: PCL1606_44850, PCL1606_57690.
4. dTDP-4-dehydro-beta-L-rhamnose <=> dTDP-L-rhamnose. dTDP-L-rhamnose + NADP+ <=> dTDP-4-dehydro-beta-L-rhamnose + NADPH + H+ (R02777, EC 1.1.1.133). Catalysed by dTDP-4-dehydrorhamnose reductase: PCL1606_07270, PCL1606_57700.

Phenylalanine biosynthesis, chorismate => phenylpyruvate => phenylalanine (module M00024, complete in this genome)
1. Chorismate <=> Prephenate (R01715, EC 5.4.99.5). Catalysed by chorismate mutase: PCL1606_57020; chorismate mutase / prephenate dehydratase: PCL1606_18610.
2. Prephenate <=> Phenylpyruvate. Prephenate <=> Phenylpyruvate + H2O + CO2 (R01373, EC 4.2.1.51, 4.2.1.91). Catalysed by cyclohexadienyl dehydratase: PCL1606_46350; chorismate mutase / prephenate dehydratase: PCL1606_18610.
3. Phenylpyruvate <=> L-Phenylalanine. L-Phenylalanine + 2-Oxoglutarate <=> Phenylpyruvate + L-Glutamate (R00694, EC 2.6.1.1, 2.6.1.57, 2.6.1.9). Catalysed by aspartate aminotransferase: PCL1606_44990; histidinol-phosphate aminotransferase: PCL1606_18620, PCL1606_51610; aromatic-amino-acid transaminase: PCL1606_40050.

Tyrosine biosynthesis, chorismate => arogenate => tyrosine (module M00040, complete in this genome)
1. Chorismate <=> Prephenate. Reaction R01715 (PCL1606_57020, PCL1606_18610), as in step 1 of module M00024.
2. Prephenate <=> L-Arogenate. Oxaloacetate + L-Arogenate <=> L-Aspartate + Prephenate (R01731, EC 2.6.1.57). Catalysed by aromatic-amino-acid transaminase: PCL1606_40050.
3. L-Arogenate <=> L-Tyrosine. L-Arogenate + NAD+ <=> L-Tyrosine + CO2 + NADH + H+ (R00732, EC 1.3.1.43). Catalysed by cyclohexadieny/prephenate dehydrogenase / 3-phosphoshikimate 1-carboxyvinyltransferase: PCL1606_18630.

Cysteine biosynthesis, serine => cysteine (module M00021, complete in this genome)
1. L-Serine <=> O-Acetyl-L-serine. L-Serine + Acetyl-CoA <=> O-Acetyl-L-serine + CoA (R00586, EC 2.3.1.30). Catalysed by serine O-acetyltransferase: PCL1606_12940, PCL1606_58210.
2. O-Acetyl-L-serine + Hydrogen sulfide <=> L-Cysteine. O-Acetyl-L-serine + Hydrogen sulfide <=> L-Cysteine + Acetate (R00897, EC 2.5.1.47). Catalysed by cysteine synthase: PCL1606_46080, PCL1606_47930.

C5 isoprenoid biosynthesis, non-mevalonate pathway (module M00096, partly present)
1. D-Glyceraldehyde 3-phosphate + Pyruvate <=> 1-Deoxy-D-xylulose 5-phosphate. Pyruvate + D-Glyceraldehyde 3-phosphate <=> 1-Deoxy-D-xylulose 5-phosphate + CO2 (R05636, EC 2.2.1.7). Catalysed by 1-deoxy-D-xylulose-5-phosphate synthase: PCL1606_07510.
2. 1-Deoxy-D-xylulose 5-phosphate <=> 2-C-Methyl-D-erythritol 4-phosphate. 2-C-Methyl-D-erythritol 4-phosphate + NADP+ <=> 1-Deoxy-D-xylulose 5-phosphate + NADPH + H+ (R05688, EC 1.1.1.267). Catalysed by 1-deoxy-D-xylulose-5-phosphate reductoisomerase: PCL1606_49190.
3. 2-C-Methyl-D-erythritol 4-phosphate <=> 4-(Cytidine 5'-diphospho)-2-C-methyl-D-erythritol. 2-C-Methyl-D-erythritol 4-phosphate + CTP <=> 4-(Cytidine 5'-diphospho)-2-C-methyl-D-erythritol + Diphosphate (R05633, EC 2.7.7.60). Catalysed by 2-C-methyl-D-erythritol 4-phosphate cytidylyltransferase: PCL1606_49020.
4. 4-(Cytidine 5'-diphospho)-2-C-methyl-D-erythritol <=> 2-Phospho-4-(cytidine 5'-diphospho)-2-C-methyl-D-erythritol. 4-(Cytidine 5'-diphospho)-2-C-methyl-D-erythritol + ATP <=> 2-Phospho-4-(cytidine 5'-diphospho)-2-C-methyl-D-erythritol + ADP (R05634, EC 2.7.1.148). Catalysed by 4-diphosphocytidyl-2-C-methyl-D-erythritol kinase: PCL1606_11120.
5. 2-Phospho-4-(cytidine 5'-diphospho)-2-C-methyl-D-erythritol <=> 2-C-Methyl-D-erythritol 2,4-cyclodiphosphate. 2-Phospho-4-(cytidine 5'-diphospho)-2-C-methyl-D-erythritol <=> 2-C-Methyl-D-erythritol 2,4-cyclodiphosphate + CMP (R05637, EC 4.6.1.12). Catalysed by 2-C-methyl-D-erythritol 2,4-cyclodiphosphate synthase: PCL1606_48980.
6. 2-C-Methyl-D-erythritol 2,4-cyclodiphosphate <=> 1-Hydroxy-2-methyl-2-butenyl 4-diphosphate. 2-C-Methyl-D-erythritol 2,4-cyclodiphosphate + 2 Reduced ferredoxin <=> 1-Hydroxy-2-methyl-2-butenyl 4-diphosphate + H2O + 2 Oxidized ferredoxin (R08689, EC 1.17.7.1). Catalysed by (E)-4-hydroxy-3-methylbut-2-enyl-diphosphate synthase: PCL1606_13070. Alternatively: 1-Hydroxy-2-methyl-2-butenyl 4-diphosphate + H2O + Oxidized flavodoxin <=> 2-C-Methyl-D-erythritol 2,4-cyclodiphosphate + Reduced flavodoxin (R10859, EC 1.17.7.3). Catalysed by (E)-4-hydroxy-3-methylbut-2-enyl-diphosphate synthase: PCL1606_13070.
7. 1-Hydroxy-2-methyl-2-butenyl 4-diphosphate <=> Isopentenyl diphosphate. 1-Hydroxy-2-methyl-2-butenyl 4-diphosphate + 2 Reduced ferredoxin + 2 H+ <=> Isopentenyl diphosphate + 2 Oxidized ferredoxin + H2O (R05884, EC 1.17.7.4). Catalysed by 4-hydroxy-3-methylbut-2-en-1-yl diphosphate reductase: PCL1606_09420.
8. Isopentenyl diphosphate <=> Dimethylallyl diphosphate. Reaction R01123.

Lysine biosynthesis, DAP aminotransferase pathway, aspartate => lysine (module M00527, partly present)
1. L-Aspartate <=> 4-Phospho-L-aspartate. Reaction R00480 (PCL1606_16770), as in step 1 of module M00018.
2. 4-Phospho-L-aspartate <=> L-Aspartate 4-semialdehyde. Reaction R02291 (PCL1606_39860), as in step 2 of module M00018.
3. L-Aspartate 4-semialdehyde <=> (2S,4S)-4-Hydroxy-2,3,4,5-tetrahydrodipicolinate. L-Aspartate 4-semialdehyde + Pyruvate <=> (2S,4S)-4-Hydroxy-2,3,4,5-tetrahydrodipicolinate + H2O (R10147, EC 4.3.3.7). Catalysed by 4-hydroxy-tetrahydrodipicolinate synthase: PCL1606_46540, PCL1606_47180.
4. (2S,4S)-4-Hydroxy-2,3,4,5-tetrahydrodipicolinate <=> 2,3,4,5-Tetrahydrodipicolinate. 2,3,4,5-Tetrahydrodipicolinate + NAD+ + H2O <=> (2S,4S)-4-Hydroxy-2,3,4,5-tetrahydrodipicolinate + NADH + H+ (R04198, EC 1.17.1.8). Catalysed by 4-hydroxy-tetrahydrodipicolinate reductase: PCL1606_52830. Alternatively: 2,3,4,5-Tetrahydrodipicolinate + NADP+ + H2O <=> (2S,4S)-4-Hydroxy-2,3,4,5-tetrahydrodipicolinate + NADPH + H+ (R04199, EC 1.17.1.8). Catalysed by 4-hydroxy-tetrahydrodipicolinate reductase: PCL1606_52830.
5. 2,3,4,5-Tetrahydrodipicolinate <=> LL-2,6-Diaminoheptanedioate. Reaction R07613.
6. LL-2,6-Diaminoheptanedioate <=> meso-2,6-Diaminoheptanedioate (R02735, EC 5.1.1.7). Catalysed by diaminopimelate epimerase: PCL1606_02040, PCL1606_22280, PCL1606_36710.
7. meso-2,6-Diaminoheptanedioate <=> L-Lysine. meso-2,6-Diaminoheptanedioate <=> L-Lysine + CO2 (R00451, EC 4.1.1.20). Catalysed by diaminopimelate decarboxylase: PCL1606_02050, PCL1606_28850, PCL1606_38410.

Glyoxylate cycle (module M00012, partly present)
1. Acetyl-CoA + Oxaloacetate <=> Citrate. Citrate + CoA <=> Acetyl-CoA + H2O + Oxaloacetate (R00351, EC 2.3.3.1, 2.3.3.5). Catalysed by citrate synthase: PCL1606_43840; 2-methylcitrate synthase: PCL1606_41770.
2. Citrate <=> cis-Aconitate. Citrate <=> cis-Aconitate + H2O (R01325, EC 4.2.1.3). Catalysed by aconitate hydratase: PCL1606_41070; aconitate hydratase 2 / 2-methylisocitrate dehydratase: PCL1606_35570.
3. cis-Aconitate <=> Isocitrate. Isocitrate <=> cis-Aconitate + H2O (R01900, EC 4.2.1.3). Catalysed by aconitate hydratase: PCL1606_41070; aconitate hydratase 2 / 2-methylisocitrate dehydratase: PCL1606_35570.
4. Isocitrate <=> Glyoxylate. Isocitrate <=> Succinate + Glyoxylate (R00479, EC 4.1.3.1). Catalysed by isocitrate/methylisocitrate lyase: PCL1606_23560.
5. Acetyl-CoA + Glyoxylate <=> (S)-Malate. (S)-Malate + CoA <=> Acetyl-CoA + H2O + Glyoxylate (R00472, EC 2.3.3.9). Catalysed by malate synthase: PCL1606_05580.
6. (S)-Malate <=> Oxaloacetate. Reaction R00342.

Trehalose biosynthesis, D-glucose-1P => trehalose (module M00565, partly present)
1. D-Glucose 1-phosphate <=> ADP-glucose. Reaction R00948.
2. ADP-glucose <=> Amylose. ADP-glucose + Amylose <=> ADP + Amylose (R02421, EC 2.4.1.21). Catalysed by starch synthase: PCL1606_32280.
3. Amylose <=> Starch (R02110, EC 2.4.1.18). Catalysed by 1,4-alpha-glucan branching enzyme: PCL1606_32430.
4. Starch <=> Maltodextrin. Starch + n H2O <=> (n+1) Maltodextrin (R11261, EC 3.2.1.68). Catalysed by isoamylase: PCL1606_32330.
5. Maltodextrin <=> 1-alpha-D-[(1->4)-alpha-D-Glucosyl](n-1)-alpha-D-glucopyranoside (R01824, EC 5.4.99.15). Catalysed by (1->4)-alpha-D-glucan 1-alpha-D-glucosylmutase: PCL1606_32310.
6. 1-alpha-D-[(1->4)-alpha-D-Glucosyl](n-1)-alpha-D-glucopyranoside <=> alpha,alpha-Trehalose. 1-alpha-D-[(1->4)-alpha-D-Glucosyl](n-1)-alpha-D-glucopyranoside + H2O <=> alpha,alpha-Trehalose + Maltodextrin (R11256, EC 3.2.1.141). Catalysed by maltooligosyltrehalose trehalohydrolase: PCL1606_32290.

Ornithine-ammonia cycle (module M00978, partly present)
1. Ammonia <=> L-Glutamine. ATP + L-Glutamate + Ammonia <=> ADP + Orthophosphate + L-Glutamine (R00253, EC 6.3.1.2). Catalysed by glutamine synthetase: PCL1606_02860, PCL1606_02870, PCL1606_16940, PCL1606_28750, PCL1606_37230, PCL1606_38210, PCL1606_38980, PCL1606_56990.
